Nicotinate and nicotinamide metabolism in an organism or community that the file does not name
Subsystem of S31_minglc_871_04-11-2021 (andreas-wagner-uzh/community-assembly-2022), a genome-scale metabolic model of an organism or community that the file does not name. It holds 8 reactions.
The model file names no subsystems; reactions are grouped by the subsystem or pathway that their identifiers have in BiGG, VMH, KEGG or MetaCyc, so a group may be only a fragment of its pathway.

1. L-aspartate:NAD+ oxidoreductase (deaminating) (R07410)
   NAD + L-Aspartate → NADH + H+ + iasp  (cytosol)

2. Nicotinamide-nucleotide:pyrophosphate (R01271)
   PPi + Nicotinamide ribonucleotide ⇌ PRPP + Nicotinamide  (cytosol)

3. Nicotinate D-ribonucleotide:pyrophosphate phosphoribosyltransferase (R01724)
   PPi + Nicotinate ribonucleotide ⇌ H+ + PRPP + Niacin  (cytosol)

4. nicotinate:NADP+ 6-oxidoreductase (hydroxylating) (R01720)
   H2O + NADP + Niacin → NADPH + H+ + 6-Hydroxynicotinate  (cytosol)

5. 6-hydroxynicotinate:O2 oxidoreductase (R07221)
   H2O + O2 + 6-Hydroxynicotinate → H2O2 + 2,6-Dihydroxynicotinate  (cytosol)

6. rxn07773 (R07983)
   H2O + O2 + 2,6-Dihydroxynicotinate ⇌ CO2 + for + Maleamate  (cytosol)

7. Nicotinate D-ribonucleoside:orthophosphate ribosyltransferase (R02295)
   Phosphate + Nicotinate D-ribonucleoside ⇌ H+ + Niacin + Ribose 1-phosphate  (cytosol)

8. Deamido-NAD+:L-glutamine amido-ligase (AMP-forming) (R00257)
   H2O + ATP + L-Glutamine + dnad → NAD + PPi + AMP + L-Glutamate  (cytosol)